lane122s000601_bin.1.o (franciscozorrilla/soil_auxo): Alternate Carbon Metabolism
Organism: an organism or community that the file does not name
58 reactions and 43 genes.
The model file names no subsystems; reactions are grouped by the subsystem or pathway that their identifiers have in BiGG, VMH, KEGG or MetaCyc, so a group may be only a fragment of its pathway.

1. S-Propane-1,2-diol facilitated transport (12PPDt)
   (S)-Propane-1,2-diol [extracellular space] <-> (S)-Propane-1,2-diol [cytosol]

2. Lacaldehyde reductase (S-propane-1,2-diol forming) (LCARS), EC 1.1.1.77
   H+ + L-Lactaldehyde + Nicotinamide adenine dinucleotide - reduced <-> (S)-Propane-1,2-diol + Nicotinamide adenine dinucleotide  (cytosol)
   Genes: k141_338583_flag_1_multi_4_0000_len_1868_1

3. N-acetylmuramate 6-phosphate hydrolase (ACM6PH), EC 4.2.1.126
   N-acetylmuramate 6-phosphate + H2O -> N-Acetyl-D-glucosamine 6-phosphate + D-Lactate  (cytosol)

4. N-acetylglucosamine-6-phosphate deacetylase (AGDC), EC 3.5.1.25
   N-Acetyl-D-glucosamine 6-phosphate + H2O -> Acetate + D-Glucosamine 6-phosphate  (cytosol)

5. Alcohol dehydrogenase (methanol) (ALCD1), EC 1.1.1.244
   Methanol + Nicotinamide adenine dinucleotide <-> Formaldehyde + H+ + Nicotinamide adenine dinucleotide - reduced  (cytosol)
   Genes: k141_338583_flag_1_multi_4_0000_len_1868_1

6. Alcohol dehydrogenase (glycerol) (ALCD19), EC 1.1.1.21, 1.1.1.72
   D-Glyceraldehyde + H+ + Nicotinamide adenine dinucleotide - reduced <-> Glycerol + Nicotinamide adenine dinucleotide  (cytosol)
   Genes: k141_144668_flag_1_multi_4_0000_len_2860_3

7. Glycerol kinase (GLYK), EC 2.7.1.30
   ATP + Glycerol -> ADP + Glycerol 3-phosphate + H+  (cytosol)

8. Alcohol dehydrogenase (butanol) (ALCD4), EC 1.1.1.-
   Butanol + Nicotinamide adenine dinucleotide <-> Butanal + H+ + Nicotinamide adenine dinucleotide - reduced  (cytosol)
   Genes: k141_338583_flag_1_multi_4_0000_len_1868_1

9. Aldehyde dehydrogenase (propanal, NADP) (ALDD3y)
   H2O + Nicotinamide adenine dinucleotide phosphate + Propanal -> 2 H+ + Nicotinamide adenine dinucleotide phosphate - reduced + Propionate (n-C3:0)  (cytosol)

10. Propionate kinase (PPAKr), EC 2.7.2.15
   ADP + Propanoyl phosphate <-> ATP + Propionate (n-C3:0)  (cytosol)
   Genes: k141_144600_flag_1_multi_5_0000_len_5431_3

11. 3,5-cyclic-nucleotide phosphodiesterase (CDGUNPD)
   Cyclic diguanosine monophosphate + H2O -> 5-Phosphoguanylyl(3->5)guanosine + H+  (cytosol)
   Genes: k141_119338_flag_1_multi_4_0000_len_3724_3 or k141_198540_flag_1_multi_3_0000_len_5137_4 or k141_220716_flag_1_multi_3_0000_len_1656_1 or k141_233653_flag_1_multi_3_0000_len_1650_2 or k141_381922_flag_1_multi_2_0000_len_1944_2 or k141_46507_flag_1_multi_3_0000_len_3659_3 or k141_526522_flag_1_multi_4_3696_len_3423_4 or k141_582298_flag_1_multi_4_0000_len_3271_3

12. D(-)-tartrate dehydratase (DTARTD), EC 4.2.1.81
   D-tartrate -> H2O + Oxaloacetate  (cytosol)
   Genes: k141_178675_flag_1_multi_3_0000_len_2626_2

13. Glucuronate isomerase (D-galacturonate) (GUI2), EC 5.3.1.12
   D-Galacturonate <-> D-Tagaturonate  (cytosol)
   Genes: k141_118714_flag_1_multi_2_0000_len_3252_2

14. Hexokinase (D-mannose:ATP) (HEX4), EC 2.7.1.1, 2.7.1.7
   ATP + D-Mannose -> ADP + H+ + D-Mannose 6-phosphate  (cytosol)

15. Mannose-6-phosphate isomerase (MAN6PI), EC 5.3.1.8
   D-Mannose 6-phosphate <-> D-Fructose 6-phosphate  (cytosol)
   Genes: k141_461201_flag_1_multi_4_0000_len_3361_3

16. Phosphomannomutase (PMANM), EC 5.4.2.8
   D-Mannose 1-phosphate <-> D-Mannose 6-phosphate  (cytosol)
   Genes: k141_612003_flag_1_multi_3_0000_len_1911_1

17. Myo-Inositol:oxygen oxidoreductase (INOSTO), EC 1.13.99.1
   Myo-Inositol + O2 <-> D-Glucuronate + H2O + H+  (cytosol)

18. Glucuronate isomerase (D-glucuronate) (GUI1), EC 5.3.1.12
   D-Glucuronate <-> D-Fructuronate  (cytosol)
   Genes: k141_118714_flag_1_multi_2_0000_len_3252_2

19. Mannonate oxidoreductase (MANAO), EC 1.1.1.57
   D-Mannonate + Nicotinamide adenine dinucleotide <-> D-Fructuronate + H+ + Nicotinamide adenine dinucleotide - reduced  (cytosol)

20. B-galactosidase (LACZ), EC 3.2.1.108, 3.2.1.23
   H2O + Lactose -> D-Galactose + D-Glucose  (cytosol)
   Genes: k141_407975_flag_1_multi_4_0000_len_2875_2 or k141_628869_flag_1_multi_3_0000_len_1680_1

21. Xylose isomerase (XYLI2), EC 5.3.1.5
   D-Glucose <-> D-Fructose  (cytosol)
   Genes: k141_176966_flag_1_multi_3_0000_len_1909_1

22. B-galactosidase (LACZpp), EC 3.2.1.108, 3.2.1.23
   H2O + Lactose -> D-Galactose + D-Glucose  (periplasm)
   Genes: k141_537556_flag_1_multi_3_0000_len_3869_1

23. 2-methylcitrate dehydratase (MCITD), EC 4.2.1.79
   2-Methylcitrate -> Cis-2-Methylaconitate + H2O  (cytosol)

24. 2-methylisocitrate dehydratase (MICITDr), EC 4.2.1.99
   Cis-2-Methylaconitate + H2O <-> Methylisocitrate  (cytosol)
   Genes: k141_145245_flag_1_multi_3_0000_len_1787_2 or k141_302830_flag_1_multi_3_0000_len_3200_1

25. Methylmalonyl-CoA mutase (MMM)
   Succinyl-CoA -> (S)-Methylmalonyl-CoA  (cytosol)
   Genes: k141_420672_flag_1_multi_4_0000_len_2647_1

26. Methylmalonyl-CoA decarboxylase (MMCD), EC 4.1.1.41, 4.1.1.9
   H+ + (S)-Methylmalonyl-CoA -> CO2 + Propanoyl-CoA  (cytosol)

27. Phosphate acetyltransferase (PTA2), EC 2.3.1.222, 2.3.1.8
   Phosphate + Propanoyl-CoA -> Coenzyme A + Propanoyl phosphate  (cytosol)
   Genes: k141_144600_flag_1_multi_5_0000_len_5431_2

28. Methylmalonyl-CoA epimerase (MME), EC 5.1.99.1
   (R)-Methylmalonyl-CoA <-> (S)-Methylmalonyl-CoA  (cytosol)

29. Methylmalonyl-CoA mutase (MMM2), EC 5.4.99.2
   Succinyl-CoA -> (R)-Methylmalonyl-CoA  (cytosol)
   Genes: k141_420672_flag_1_multi_4_0000_len_2647_1

30. D-mannonate hydrolyase (MNNH), EC 4.2.1.8
   D-Mannonate -> 2-Dehydro-3-deoxy-D-gluconate + H2O  (cytosol)

31. 2-dehydro-3-deoxygluconokinase (DDGLK), EC 2.7.1.178, 2.7.1.45
   2-Dehydro-3-deoxy-D-gluconate + ATP -> 2-Dehydro-3-deoxy-D-gluconate 6-phosphate + ADP + H+  (cytosol)
   Genes: k141_296042_flag_1_multi_4_0000_len_2838_3

32. Phosphoglycolate phosphatase (PGLYCP), EC 3.1.3.18
   2-Phosphoglycolate + H2O -> Glycolate + Phosphate  (cytosol)
   Genes: k141_218740_flag_1_multi_3_0000_len_2019_2 or k141_484797_flag_1_multi_4_0000_len_3912_4

33. Glycolate oxidase (GLYCTO3)
   Glycolate + Menaquinone 8 -> Glyoxylate + Menaquinol 8  (cytosol)
   Genes: k141_364975_flag_1_multi_4_0000_len_3816_1

34. Phosphoglucomutase (PGMT), EC 5.4.2.2, 5.4.2.5, 5.4.2.8
   D-Glucose 1-phosphate <-> D-Glucose 6-phosphate  (cytosol)
   Genes: k141_232019_flag_1_multi_3_0000_len_1555_3

35. Alpha,alpha-trehalose-phosphate synthase (UDP-forming) (TRE6PS), EC 2.4.1.15
   D-Glucose 6-phosphate + UDPglucose -> H+ + Alpha,alpha'-Trehalose 6-phosphate + UDP  (cytosol)
   Genes: k141_242590_flag_1_multi_5_0000_len_2533_2 and k141_308775_flag_1_multi_3_0000_len_1837_1

36. Trehalose-phosphatase (TRE6PP), EC 3.1.3.12
   H2O + Alpha,alpha'-Trehalose 6-phosphate -> Phosphate + Trehalose  (cytosol)
   Genes: k141_242590_flag_1_multi_5_0000_len_2533_2 and k141_308775_flag_1_multi_3_0000_len_1837_1

37. Maltose trehalose isomerase (MTI), EC 5.4.99.16
   Trehalose <-> Maltose  (cytosol)
   Genes: k141_183606_flag_1_multi_4_0000_len_3069_2

38. Amylomaltase (maltotriose) (AMALT1), EC 2.4.1.25
   Maltose + Maltotriose -> D-Glucose + Maltotetraose  (cytosol)
   Genes: k141_578150_flag_1_multi_3_0000_len_2528_1

39. Amylomaltase (maltotetraose) (AMALT2), EC 2.4.1.25
   Maltose + Maltotetraose -> D-Glucose + Maltopentaose  (cytosol)
   Genes: k141_578150_flag_1_multi_3_0000_len_2528_1

40. Amylomaltase (maltopentaose) (AMALT3), EC 2.4.1.25
   Maltose + Maltopentaose -> D-Glucose + Maltohexaose  (cytosol)
   Genes: k141_578150_flag_1_multi_3_0000_len_2528_1

41. Amylomaltase (maltohexaose) (AMALT4), EC 2.4.1.25
   Maltose + Maltohexaose -> D-Glucose + Maltoheptaose  (cytosol)
   Genes: k141_578150_flag_1_multi_3_0000_len_2528_1

42. Maltooligosyltrehalose synthase (maltoheptaose) (MOTS4)
   Maltoheptaose -> Maltopentaosyltrehalose  (cytosol)
   Genes: k141_646203_flag_1_multi_4_0000_len_2474_1

43. Maltooligosyltrehalose trehalohydrolase (maltopentaosyltrehalose) (MOTH4)
   H2O + Maltopentaosyltrehalose -> Maltopentaose + Trehalose  (cytosol)
   Genes: k141_315003_flag_1_multi_3_0000_len_4578_1

44. Maltooligosyltrehalose synthase (maltopentaose) (MOTS2)
   Maltopentaose -> Maltotriosyltrehalose  (cytosol)
   Genes: k141_646203_flag_1_multi_4_0000_len_2474_1

45. Maltooligosyltrehalose trehalohydrolase (maltotriosyltrehalose) (MOTH2)
   H2O + Maltotriosyltrehalose -> Maltotriose + Trehalose  (cytosol)
   Genes: k141_315003_flag_1_multi_3_0000_len_4578_1

46. Alpha,alpha-trehalase (TREH), EC 3.2.1.28
   H2O + Trehalose -> 2 D-Glucose  (cytosol)
   Genes: k141_413909_flag_1_multi_4_0000_len_3429_5

47. Maltooligosyltrehalose synthase (maltohexaose) (MOTS3)
   Maltohexaose -> Maltotetraosyltrehalose  (cytosol)
   Genes: k141_646203_flag_1_multi_4_0000_len_2474_1

48. Maltooligosyltrehalose trehalohydrolase (maltotetraosyltrehalose) (MOTH3)
   H2O + Maltotetraosyltrehalose -> Maltotetraose + Trehalose  (cytosol)
   Genes: k141_315003_flag_1_multi_3_0000_len_4578_1

49. Maltooligosyltrehalose synthase (maltotetraose) (MOTS1)
   Maltotetraose -> Maltosyltrehalose  (cytosol)
   Genes: k141_646203_flag_1_multi_4_0000_len_2474_1

50. Maltooligosyltrehalose trehalohydrolase (maltosyltrehalose) (MOTH1)
   H2O + Maltosyltrehalose -> Maltose + Trehalose  (cytosol)
   Genes: k141_315003_flag_1_multi_3_0000_len_4578_1

51. Phosphopentomutase 2 (deoxyribose) (PPM2), EC 5.4.2.7
   2-Deoxy-D-ribose 1-phosphate <-> 2-Deoxy-D-ribose 5-phosphate  (cytosol)

52. Deoxyribose-phosphate aldolase (DRPA), EC 4.1.2.4
   2-Deoxy-D-ribose 5-phosphate -> Acetaldehyde + Glyceraldehyde 3-phosphate  (cytosol)
   Genes: k141_521803_flag_1_multi_3_0000_len_2236_1

53. UDPglucose 4-epimerase (UDPG4E), EC 5.1.3.2
   UDPglucose <-> UDPgalactose  (cytosol)
   Genes: k141_168031_flag_1_multi_3_0000_len_1637_1 or k141_656185_flag_1_multi_3_0000_len_2520_1

54. Acyl-CoA dehydrogenase (pentanoyl-CoA) (VCOAD)
   Flavin adenine dinucleotide oxidized + Pentanoyl-CoA <-> Flavin adenine dinucleotide reduced + Pent-2-enoyl-CoA  (cytosol)
   Genes: k141_279173_flag_1_multi_2_0000_len_2650_1 or k141_451777_flag_1_multi_3_0000_len_2371_1 or k141_580898_flag_1_multi_3_0000_len_3267_4

55. Xylose isomerase (XYLI1), EC 5.3.1.5
   D-Xylose <-> D-Xylulose  (cytosol)
   Genes: k141_176966_flag_1_multi_3_0000_len_1909_1

56. Xylulokinase (XYLK), EC 2.7.1.17
   ATP + D-Xylulose -> ADP + H+ + D-Xylulose 5-phosphate  (cytosol)
   Genes: k141_203960_flag_1_multi_4_0000_len_2793_2

57. 5-dehydro-D-gluconate reductase (5DGLCNR), EC 1.1.1.69
   5-Dehydro-D-gluconate + H+ + Nicotinamide adenine dinucleotide phosphate - reduced -> D-Gluconate + Nicotinamide adenine dinucleotide phosphate  (cytosol)
   Genes: k141_118714_flag_1_multi_2_0000_len_3252_3

58. 5-keto-D-gluconate 5-reductase (5DKGR)
   D-Gluconate + Nicotinamide adenine dinucleotide <-> 5-Dehydro-D-gluconate + H+ + Nicotinamide adenine dinucleotide - reduced  (cytosol)

Genes: k141_118714_flag_1_multi_2_0000_len_3252_3, k141_338583_flag_1_multi_4_0000_len_1868_1, k141_144668_flag_1_multi_4_0000_len_2860_3, k141_578150_flag_1_multi_3_0000_len_2528_1, k141_119338_flag_1_multi_4_0000_len_3724_3, k141_198540_flag_1_multi_3_0000_len_5137_4, k141_220716_flag_1_multi_3_0000_len_1656_1, k141_233653_flag_1_multi_3_0000_len_1650_2, k141_381922_flag_1_multi_2_0000_len_1944_2, k141_46507_flag_1_multi_3_0000_len_3659_3, k141_526522_flag_1_multi_4_3696_len_3423_4, k141_582298_flag_1_multi_4_0000_len_3271_3, k141_296042_flag_1_multi_4_0000_len_2838_3, k141_521803_flag_1_multi_3_0000_len_2236_1, k141_178675_flag_1_multi_3_0000_len_2626_2, k141_364975_flag_1_multi_4_0000_len_3816_1, k141_118714_flag_1_multi_2_0000_len_3252_2, k141_407975_flag_1_multi_4_0000_len_2875_2, k141_628869_flag_1_multi_3_0000_len_1680_1, k141_537556_flag_1_multi_3_0000_len_3869_1, k141_461201_flag_1_multi_4_0000_len_3361_3, k141_145245_flag_1_multi_3_0000_len_1787_2, k141_302830_flag_1_multi_3_0000_len_3200_1, k141_420672_flag_1_multi_4_0000_len_2647_1, k141_315003_flag_1_multi_3_0000_len_4578_1, k141_646203_flag_1_multi_4_0000_len_2474_1, k141_183606_flag_1_multi_4_0000_len_3069_2, k141_218740_flag_1_multi_3_0000_len_2019_2, k141_484797_flag_1_multi_4_0000_len_3912_4, k141_232019_flag_1_multi_3_0000_len_1555_3, k141_612003_flag_1_multi_3_0000_len_1911_1, k141_144600_flag_1_multi_5_0000_len_5431_3, k141_144600_flag_1_multi_5_0000_len_5431_2, k141_242590_flag_1_multi_5_0000_len_2533_2, k141_308775_flag_1_multi_3_0000_len_1837_1, k141_413909_flag_1_multi_4_0000_len_3429_5, k141_168031_flag_1_multi_3_0000_len_1637_1, k141_656185_flag_1_multi_3_0000_len_2520_1, k141_279173_flag_1_multi_2_0000_len_2650_1, k141_451777_flag_1_multi_3_0000_len_2371_1, k141_580898_flag_1_multi_3_0000_len_3267_4, k141_176966_flag_1_multi_3_0000_len_1909_1, k141_203960_flag_1_multi_4_0000_len_2793_2